AGORA2 Escherichia coli P0304816 13: Pentose phosphate pathway
Organism: Escherichia coli P0304816 13
28 reactions and 20 genes.

- 5-Dehydro-D-gluconate + H+ + NADPH <=> D-gluconate + NADP+ in the cytosol. 5-dehydro-D-gluconate reductase (EC 1.1.1.69), no gene assigned.
- ATP + D-gluconate => 6-Phospho-D-gluconate + ADP + H+ in the cytosol. gluconokinase (EC 2.7.1.12), encoded by ECP030481613_RS07010.
- 6-Phospho-D-gluconate => 2-Dehydro-3-deoxy-D-gluconate 6-phosphate + H2O in the cytosol. 6-phosphogluconate dehydratase (EC 4.2.1.12), encoded by 1116189.3.2019_2.peg.
- 2-Dehydro-3-deoxy-D-gluconate 6-phosphate => Glyceraldehyde 3-phosphate + Pyruvate in the cytosol. 2-dehydro-3-deoxy-phosphogluconate aldolase (EC 4.1.2.14), no gene assigned.
- 2-deoxy-D-ribose 5-phosphate(2-) <=> Acetaldehyde + Glyceraldehyde 3-phosphate in the cytosol. 2-Deoxy-D-ribose-5-phosphate acetaldehyde-lyase (EC 4.1.2.4), encoded by ECP030481613_RS01745.
- Glyceraldehyde 3-phosphate + Sedoheptulose 7-phosphate <=> D-Erythrose 4-phosphate + D-Fructose 6-phosphate in the cytosol. Transaldolase (EC 2.2.1.2), encoded by 1116189.3.2597_41.peg or 1116189.3.4806_41.peg.
- Sedoheptulose 1,7-bisphosphate <=> Dihydroxyacetone phosphate + D-Erythrose 4-phosphate in the cytosol. Sedoheptulose 1,7-bisphosphate D-glyceraldehyde-3-phosphate-lyase (EC 4.1.2.13), encoded by ECP030481613_RS09330 or ECP030481613_RS13480.
- D-Erythrose 4-phosphate + D-xylulose 5-phosphate(2-) <=> D-Fructose 6-phosphate + Glyceraldehyde 3-phosphate in the cytosol. Transketolase (EC 2.2.1.1), encoded by 1116189.3.2598_42.peg or 1116189.3.3168_42.peg.
- alpha-D-Ribose 5-phosphate + D-xylulose 5-phosphate(2-) <=> Glyceraldehyde 3-phosphate + Sedoheptulose 7-phosphate in the cytosol. Transketolase (EC 2.2.1.1), encoded by 1116189.3.2598_42.peg or 1116189.3.3168_42.peg.
- ATP + Sedoheptulose 7-phosphate => ADP + H+ + Sedoheptulose 1,7-bisphosphate in the cytosol. ATPSedoheptulose 7-phosphate 1-phosphotransferase (EC 2.7.1.11), encoded by ECP030481613_RS04265.
- 6-Phospho-D-gluconate + NADP+ => CO2 + NADPH + D-ribulose 5-phosphate(2-) in the cytosol. Phosphogluconate Dehydrogenase (EC 1.1.1.351, 1.1.1.44), encoded by 1116189.3.2189_18.peg.
- D-ribulose 5-phosphate(2-) <=> D-xylulose 5-phosphate(2-) in the cytosol. Ribulose 5-Phosphate 3-Epimerase (EC 5.1.3.1), encoded by ECP030481613_RS07280.
- alpha-D-Ribose 5-phosphate <=> D-ribulose 5-phosphate(2-) in the cytosol. Ribose-5-Phosphate Isomerase (EC 5.3.1.6), no gene assigned.
- ATP + 2-deoxy-D-ribose => 2-deoxy-D-ribose 5-phosphate(2-) + ADP + H+ in the cytosol. Deoxyribokinase (EC 2.7.1.15), encoded by ECP030481613_RS05275.
- 2-Deoxy-D-ribose 1-phosphate <=> 2-deoxy-D-ribose 5-phosphate(2-) in the cytosol. 2-Deoxy-D-Ribose 1-Phosphate 1, 5-Phosphomutase Ec:5.4.2.7, encoded by ECP030481613_RS01735.
- beta-D-glucose 6-phosphate + NADP+ <=> 6-phospho-D-glucono-1,5-lactone + H+ + NADPH in the cytosol. beta-D-Glucose-6-phosphateNADP+ 1-oxoreductase (EC 1.1.1.49), encoded by 1116189.3.2020_46.peg.
- 6-phospho-D-glucono-1,5-lactone + H2O => 6-Phospho-D-gluconate + H+ in the cytosol. 6-Phosphogluconolactonase (EC 3.1.1.31), encoded by 1116189.3.806_32.peg.
- D-Glucose 6-phosphate + NADP+ => 6-phospho-D-glucono-1,5-lactone + H+ + NADPH in the cytosol. glucose 6-phosphate dehydrogenase, encoded by 1116189.3.2020_46.peg.
- D-glucose [periplasm] + H2O [periplasm] + Ubiquinone-8 [cytosol] => D-gluconate [periplasm] + H+ [periplasm] + Ubiquinol-8 [cytosol]. Glucose dehydrogenase (ubiquinone-8 as acceptor), periplasmatic, no gene assigned.
- beta D-glucose + Menaquinone 8 <=> Gluconolactone + Menaquinol 8 in the cytosol. beta-D-Glucose:quinone 1-oxoreductase (menaquinone), encoded by 1116189.3.103_17.peg.
- beta D-glucose + Ubiquinone-8 => Gluconolactone + Ubiquinol-8 in the cytosol. beta-D-Glucose:quinone 1-oxoreductase (ubiquinone), irreversible, encoded by 1116189.3.103_17.peg.
- 5-Dehydro-D-gluconate + H+ + NADH <=> L-Idonate + NAD+ in the cytosol. L-idonate 5-dehydrogenase (EC 1.1.1.264), no gene assigned.
- alpha-D-Ribose 1-phosphate <=> alpha-D-Ribose 5-phosphate in the cytosol. Phosphopentomutase (EC 5.4.2.-, 5.4.2.2, 5.4.2.7), encoded by ECP030481613_RS01735.
- ATP + alpha-D-Ribose 5-phosphate <=> AMP + H+ + 5-Phospho-alpha-D-ribose 1-diphosphate in the cytosol. Phosphoribosylpyrophosphate Synthetase (EC 2.7.6.1), encoded by ECP030481613_RS17750.
- ATP + D-ribose => ADP + H+ + alpha-D-Ribose 5-phosphate in the cytosol. Ribokinase (EC 2.7.1.15), encoded by ECP030481613_RS05275.
- ATP + D-ribulose => ADP + H+ + D-ribulose 5-phosphate(2-) in the cytosol. D-Ribulokinase (EC 2.7.1.47), encoded by ECP030481613_RS23690.
- ATP + L-Ribulose => ADP + H+ + L-Ribulose 5-phosphate in the cytosol. L-ribulokinase (L-ribulose) (EC 2.7.1.16), encoded by ECP030481613_RS23690.
- ATP + D-xylulose => ADP + H+ + D-xylulose 5-phosphate(2-) in the cytosol. Xylulokinase (EC 2.7.1.17), encoded by ECP030481613_RS06215.

Genes: ECP030481613_RS05275, ECP030481613_RS01745, 1116189.3.2019_2.peg, ECP030481613_RS09330, ECP030481613_RS13480, 1116189.3.2020_46.peg, 1116189.3.2189_18.peg, ECP030481613_RS07010, 1116189.3.103_17.peg, ECP030481613_RS04265, 1116189.3.806_32.peg, ECP030481613_RS01735, ECP030481613_RS17750, ECP030481613_RS23690, ECP030481613_RS07280, 1116189.3.2597_41.peg, 1116189.3.4806_41.peg, 1116189.3.2598_42.peg, 1116189.3.3168_42.peg, ECP030481613_RS06215